One subsystem of 762967.3 (emmamglass/ProbioticsAndWomensHealth), a genome-scale metabolic model of Sutterella parvirubra YIT 11816: 6 reactions and 1 gene.
The model file names no subsystems; reactions are grouped by the subsystem or pathway that their identifiers have in BiGG, VMH, KEGG or MetaCyc, so a group may be only a fragment of its pathway.
Gene identifiers with a prefix, such as sthr:BXT84_12400, appear to be sequence matches in KEGG and can belong to other species.

1. Enoyl-Coa Hydratase (C8:0), EC 4.2.1.17, 4.2.1.74
   (S)-Hydroxyoctanoyl-CoA <-> (2E)-Octenoyl-CoA + H2O  (cytosol)
   Genes: sthr:BXT84_12400

2. Enoyl-Coa Hydratase (C6:0), EC 4.2.1.-, 4.2.1.17, 4.2.1.74
   (S)-Hydroxyhexanoyl-CoA <-> (2E)-Hexenoyl-CoA + H2O  (cytosol)
   Genes: sthr:BXT84_12400

3. Enoyl-Coa Hydratase (C14:0), EC 4.2.1.17, 4.2.1.74
   (S)-3-Hydroxytetradecanoyl-CoA <-> (2E)-Tetradecenoyl-CoA + H2O  (cytosol)
   Genes: sthr:BXT84_12400

4. Enoyl-Coa Hydratase (C12:0), EC 4.2.1.17, 4.2.1.74
   (S)-3-Hydroxydodecanoyl-CoA <-> (2E)-Dodecenoyl-CoA + H2O  (cytosol)
   Genes: sthr:BXT84_12400

5. Enoyl-Coa Hydratase (C10:0), EC 4.2.1.17, 4.2.1.74
   (S)-Hydroxydecanoyl-CoA <-> (2E)-Decenoyl-CoA + H2O  (cytosol)
   Genes: sthr:BXT84_12400

6. Enoyl-Coa Hydratase (C16:0), EC 4.2.1.17, 4.2.1.74
   (S)-3-Hydroxyhexadecanoyl-CoA <-> (2E)-Hexadecenoyl-CoA + H2O  (cytosol)
   Genes: sthr:BXT84_12400

Subsystem: Fatty acid elongation